A KEGG organism pathway
Organism: Prochlorococcus marinus MIT 9312 (Prokaryotes > Bacteria > Cyanobacteriota > Prochlorococcus)
The steps and any description are KEGG's general ones. This genome's genes are matched to them by orthology.

Reaction sequence 1:
1) L-Glutamate => L-Glutamyl-tRNA(Glu). tRNA(Glu) + L-Glutamate + ATP <=> L-Glutamyl-tRNA(Glu) + Diphosphate + AMP (R05578, EC 6.1.1.17). Catalysed by glutamyl-tRNA synthetase: PMT9312_0473.
2) L-Glutamyl-tRNA(Glu) => (S)-4-Amino-5-oxopentanoate. L-Glutamyl-tRNA(Glu) + NADPH + H+ <=> (S)-4-Amino-5-oxopentanoate + tRNA(Glu) + NADP+ (R04109, EC 1.2.1.70). Catalysed by glutamyl-tRNA reductase: PMT9312_0776.
3) (S)-4-Amino-5-oxopentanoate => 5-Aminolevulinate. 5-Aminolevulinate <=> (S)-4-Amino-5-oxopentanoate (R02272, EC 5.4.3.8). Catalysed by glutamate-1-semialdehyde 2,1-aminomutase: PMT9312_0484.
4) 5-Aminolevulinate => Porphobilinogen. 2 5-Aminolevulinate <=> Porphobilinogen + 2 H2O (R00036, EC 4.2.1.24). Catalysed by porphobilinogen synthase: PMT9312_0217.
5) Porphobilinogen => Hydroxymethylbilane. 4 Porphobilinogen + H2O <=> Hydroxymethylbilane + 4 Ammonia (R00084, EC 2.5.1.61). Catalysed by hydroxymethylbilane synthase: PMT9312_0496.
6) Hydroxymethylbilane => Uroporphyrinogen III. Hydroxymethylbilane <=> Uroporphyrinogen III + H2O (R03165, EC 4.2.1.75). Catalysed by uroporphyrinogen-III synthase: PMT9312_0116.
7) Uroporphyrinogen III => Coproporphyrinogen III. Uroporphyrinogen III <=> Coproporphyrinogen III + 4 CO2 (R03197, EC 4.1.1.37). Catalysed by uroporphyrinogen decarboxylase: PMT9312_0583.
8) Coproporphyrinogen III => Protoporphyrinogen IX. Coproporphyrinogen III + Oxygen <=> Protoporphyrinogen IX + 2 CO2 + 2 H2O (R03220, EC 1.3.3.3). Catalysed by coproporphyrinogen III oxidase: PMT9312_1674.
9) Protoporphyrinogen IX => Protoporphyrin. Protoporphyrinogen IX + 3 Acceptor <=> Protoporphyrin + 3 Reduced acceptor (R12605, EC 1.3.99.-). Catalysed by protoporphyrinogen IX oxidase: PMT9312_0919.
10) Protoporphyrin => Heme. Protoporphyrin + Fe2+ <=> Heme + 2 H+ (R00310, EC 4.98.1.1). Catalysed by protoporphyrin/coproporphyrin ferrochelatase: PMT9312_0525.

Reaction sequence 2 (genes listed for only part of it):
1) Uroporphyrinogen III => Precorrin 2. 2 S-Adenosyl-L-methionine + Uroporphyrinogen III <=> 2 S-Adenosyl-L-homocysteine + Precorrin 2 (R03194, EC 2.1.1.107). Catalysed by uroporphyrin-III C-methyltransferase: PMT9312_1787.
2) Precorrin 2 => Sirohydrochlorin. Reaction R03947. No gene is listed for this step.
3) Sirohydrochlorin => Cobalt-sirohydrochlorin. Sirohydrochlorin + Cobalt ion <=> Cobalt-sirohydrochlorin + 2 H+ (R05807, EC 4.99.1.3). Catalysed by sirohydrochlorin cobaltochelatase: PMT9312_0646.
4) Cobalt-sirohydrochlorin => Cobalt-factor III. Cobalt-sirohydrochlorin + S-Adenosyl-L-methionine <=> Cobalt-factor III + S-Adenosyl-L-homocysteine (R05808, EC 2.1.1.151). Catalysed by precorrin-2/cobalt-factor-2 C20-methyltransferase: PMT9312_0385.
5) Cobalt-factor III => Cobalt-precorrin 4. S-Adenosyl-L-methionine + Cobalt-factor III + Reduced acceptor <=> S-Adenosyl-L-homocysteine + Cobalt-precorrin 4 + Acceptor (R11580, EC 2.1.1.272). Catalysed by cobalt-precorrin 5A hydrolase / cobalt-factor III methyltransferase / precorrin-3B C17-methyltransferase: PMT9312_1617.
6) Cobalt-precorrin 4 => Cobalt-precorrin 5A. Cobalt-precorrin 4 + S-Adenosyl-L-methionine <=> Cobalt-precorrin 5A + S-Adenosyl-L-homocysteine (R05810, EC 2.1.1.271). Catalysed by precorrin-4/cobalt-precorrin-4 C11-methyltransferase: PMT9312_0459.
7) Cobalt-precorrin 5A => Cobalt-precorrin 5B. Cobalt-precorrin 5A + H2O <=> Cobalt-precorrin 5B + Acetaldehyde (R07772, EC 3.7.1.12). Catalysed by cobalt-precorrin 5A hydrolase / cobalt-factor III methyltransferase / precorrin-3B C17-methyltransferase: PMT9312_1617.
8) Cobalt-precorrin 5B => Cobalt-precorrin 6. Cobalt-precorrin 5B + S-Adenosyl-L-methionine <=> Cobalt-precorrin 6 + S-Adenosyl-L-homocysteine (R07773, EC 2.1.1.195). Catalysed by cobalt-precorrin-5B (C1)-methyltransferase: PMT9312_0036.
9) Cobalt-precorrin 6 => Cobalt-dihydro-precorrin 6. Cobalt-precorrin 6 + NADH + H+ <=> Cobalt-dihydro-precorrin 6 + NAD+ (R05812, EC 1.3.1.106). Catalysed by precorrin-6A/cobalt-precorrin-6A reductase: PMT9312_0504.
10) Cobalt-dihydro-precorrin 6 => Cobalt-precorrin 7. Cobalt-dihydro-precorrin 6 + S-Adenosyl-L-methionine <=> Cobalt-precorrin 7 + S-Adenosyl-L-homocysteine + CO2 (R07774, EC 2.1.1.196). Catalysed by precorrin-6B C5,15-methyltransferase / cobalt-precorrin-6B C5,C15-methyltransferase: PMT9312_1362.
11) Cobalt-precorrin 7 => Cobalt-precorrin 8. Cobalt-precorrin 7 + S-Adenosyl-L-methionine <=> Cobalt-precorrin 8 + S-Adenosyl-L-homocysteine (R07775, EC 2.1.1.289). Catalysed by precorrin-6B C5,15-methyltransferase / cobalt-precorrin-6B C5,C15-methyltransferase: PMT9312_1362.
12) Cobalt-precorrin 8 <=> Cobyrinate (R05814, EC 5.4.99.60). Catalysed by precorrin-8X/cobalt-precorrin-8 methylmutase: PMT9312_1738.
13) Cobyrinate => Cob(II)yrinate a,c diamide. Cobyrinate + 2 L-Glutamine + 2 ATP + 2 H2O <=> Cob(II)yrinate a,c diamide + 2 L-Glutamate + 2 ADP + 2 Orthophosphate (R05815, EC 6.3.5.11). Catalysed by cobyrinic acid a,c-diamide synthase: PMT9312_1083.

Reaction sequence 3 (genes listed for only part of it):
1) Uroporphyrinogen III => Precorrin 2. Reaction R03194 (PMT9312_1787), as in step 1 of reaction sequence 2.
2) Precorrin 2 => Precorrin 3A. S-Adenosyl-L-methionine + Precorrin 2 <=> S-Adenosyl-L-homocysteine + Precorrin 3A + H+ (R03948, EC 2.1.1.130). Catalysed by precorrin-2/cobalt-factor-2 C20-methyltransferase: PMT9312_0385.
3) Precorrin 3A => Precorrin 3B. Reaction R05217. No gene is listed for this step.
4) Precorrin 3B => Precorrin 4. S-Adenosyl-L-methionine + Precorrin 3B <=> S-Adenosyl-L-homocysteine + Precorrin 4 (R05180, EC 2.1.1.131). Catalysed by cobalt-precorrin 5A hydrolase / cobalt-factor III methyltransferase / precorrin-3B C17-methyltransferase: PMT9312_1617.
5) Precorrin 4 => Precorrin 5. S-Adenosyl-L-methionine + Precorrin 4 <=> S-Adenosyl-L-homocysteine + Precorrin 5 (R05181, EC 2.1.1.133). Catalysed by precorrin-4/cobalt-precorrin-4 C11-methyltransferase: PMT9312_0459.
6) Precorrin 5 => Precorrin 6X. Reaction R05219. No gene is listed for this step.
7) Precorrin 6X => Precorrin 6Y. Precorrin 6Y + NADP+ <=> Precorrin 6X + NADPH + H+ (R05150, EC 1.3.1.54). Catalysed by precorrin-6A/cobalt-precorrin-6A reductase: PMT9312_0504.
8) Precorrin 6Y => Precorrin 8X. 2 S-Adenosyl-L-methionine + Precorrin 6Y <=> 2 S-Adenosyl-L-homocysteine + Precorrin 8X + CO2 (R05149, EC 2.1.1.132). Catalysed by precorrin-6B C5,15-methyltransferase / cobalt-precorrin-6B C5,C15-methyltransferase: PMT9312_1362.
9) Precorrin 8X <=> Hydrogenobyrinate (R05177, EC 5.4.99.61). Catalysed by precorrin-8X/cobalt-precorrin-8 methylmutase: PMT9312_1738.
10) Hydrogenobyrinate => Hydrogenobyrinate a,c diamide. Hydrogenobyrinate + 2 L-Glutamine + 2 ATP + 2 H2O <=> Hydrogenobyrinate a,c diamide + 2 Orthophosphate + 2 L-Glutamate + 2 ADP (R05224, EC 6.3.5.9). Catalysed by cobyrinic acid a,c-diamide synthase: PMT9312_1083.
11) Hydrogenobyrinate a,c diamide => Cob(II)yrinate a,c diamide. Hydrogenobyrinate a,c diamide + Cobalt ion + ATP + H2O <=> Cob(II)yrinate a,c diamide + Orthophosphate + ADP + H+ (R05227, EC 6.6.1.2). Catalysed by cobaltochelatase CobN: PMT9312_0921.

Reaction sequence 4 (genes listed for only part of it):
1) Cob(II)yrinate a,c diamide => Adenosyl cobyrinate a,c diamide. 2 ATP + 2 Cob(II)yrinate a,c diamide + [Reduced NADPH---hemoprotein reductase] <=> 2 Triphosphate + 2 Adenosyl cobyrinate a,c diamide + [Oxidized NADPH---hemoprotein reductase] (R12184, EC 2.5.1.17). Catalysed by cob(I)alamin adenosyltransferase: PMT9312_0247; cob(I)alamin adenosyltransferase: PMT9312_0523, PMT9312_1662.
2) Adenosyl cobyrinate a,c diamide => Adenosyl cobyrinate hexaamide. Adenosyl cobyrinate a,c diamide + 4 L-Glutamine + 4 ATP + 4 H2O <=> Adenosyl cobyrinate hexaamide + 4 L-Glutamate + 4 Orthophosphate + 4 ADP (R05225, EC 6.3.5.10). Catalysed by adenosylcobyric acid synthase: PMT9312_1259.
3) Adenosyl cobyrinate hexaamide => Adenosyl cobinamide. ATP + Adenosyl cobyrinate hexaamide + (R)-1-Aminopropan-2-ol <=> ADP + Orthophosphate + Adenosyl cobinamide (R07302, EC 6.3.1.10). Catalysed by adenosylcobinamide-phosphate synthase: PMT9312_1413.
4) Adenosyl cobinamide => Adenosyl cobinamide phosphate. Adenosyl cobinamide + ATP <=> Adenosyl cobinamide phosphate + ADP (R05221, EC 2.7.1.156). Catalysed by adenosylcobinamide kinase / adenosylcobinamide-phosphate guanylyltransferase: PMT9312_0938. Alternatively: Adenosyl cobinamide + GTP <=> Adenosyl cobinamide phosphate + GDP (R06558, EC 2.7.1.156). Catalysed by adenosylcobinamide kinase / adenosylcobinamide-phosphate guanylyltransferase: PMT9312_0938.
* Alternative to steps 3-4: Adenosyl cobyrinate hexaamide => Adenosyl cobinamide phosphate. Adenosyl cobyrinate hexaamide + D-1-Aminopropan-2-ol O-phosphate + ATP <=> Adenosyl cobinamide phosphate + ADP + Orthophosphate (R06529, EC 6.3.1.10). Catalysed by adenosylcobinamide-phosphate synthase: PMT9312_1413.
5) Adenosyl cobinamide phosphate => Adenosine-GDP-cobinamide. Adenosyl cobinamide phosphate + GTP <=> Adenosine-GDP-cobinamide + Diphosphate (R05222, EC 2.7.7.62). Catalysed by adenosylcobinamide kinase / adenosylcobinamide-phosphate guanylyltransferase: PMT9312_0938.
6) New starting compound: Dimethylbenzimidazole => N1-(5-Phospho-alpha-D-ribosyl)-5,6-dimethylbenzimidazole. Reaction R04148. No gene is listed for this step.
7) N1-(5-Phospho-alpha-D-ribosyl)-5,6-dimethylbenzimidazole => alpha-Ribazole. Reaction R04594. No gene is listed for this step.
8) Adenosine-GDP-cobinamide + alpha-Ribazole => Cobamide coenzyme. Cobamide coenzyme + GMP <=> Adenosine-GDP-cobinamide + alpha-Ribazole (R05223, EC 2.7.8.26). Catalysed by adenosylcobinamide-GDP ribazoletransferase: PMT9312_0272.

Further reactions:
* Coproporphyrin III => Fe-coproporphyrin III. Fe-coproporphyrin III + 2 H+ <=> Coproporphyrin III + Fe2+ (R11329, EC 4.99.1.9). Catalysed by protoporphyrin/coproporphyrin ferrochelatase: PMT9312_0525.
* Cob(I)yrinate a,c diamide => Adenosyl cobyrinate a,c diamide. Cob(I)yrinate a,c diamide + ATP <=> Adenosyl cobyrinate a,c diamide + Triphosphate (R05220, EC 2.5.1.17). Catalysed by cob(I)alamin adenosyltransferase: PMT9312_0247; cob(I)alamin adenosyltransferase: PMT9312_0523, PMT9312_1662.
* Uroporphyrinogen I => Coproporphyrinogen I. Uroporphyrinogen I <=> Coproporphyrinogen I + 4 CO2 (R04972, EC 4.1.1.37). Catalysed by uroporphyrinogen decarboxylase: PMT9312_0583.
* Protoporphyrin => Magnesium protoporphyrin. ATP + Protoporphyrin + Magnesium cation + H2O <=> ADP + Orthophosphate + Magnesium protoporphyrin + 2 H+ (R03877, EC 6.6.1.1). Catalysed by magnesium chelatase subunit H: PMT9312_0969; magnesium chelatase subunit D: PMT9312_0290; magnesium chelatase subunit I: PMT9312_1066.
* Magnesium protoporphyrin => Magnesium protoporphyrin monomethyl ester. S-Adenosyl-L-methionine + Magnesium protoporphyrin <=> S-Adenosyl-L-homocysteine + Magnesium protoporphyrin monomethyl ester (R04237, EC 2.1.1.11). Catalysed by magnesium-protoporphyrin O-methyltransferase: PMT9312_0170.
* Magnesium protoporphyrin monomethyl ester => 13(1)-Hydroxy-magnesium-protoporphyrin IX 13-monomethyl ester. Magnesium protoporphyrin monomethyl ester + NADPH + H+ + Oxygen <=> 13(1)-Hydroxy-magnesium-protoporphyrin IX 13-monomethyl ester + NADP+ + H2O (R06265, EC 1.14.13.81). Catalysed by magnesium-protoporphyrin IX monomethyl ester (oxidative) cyclase: PMT9312_0956.
* 13(1)-Hydroxy-magnesium-protoporphyrin IX 13-monomethyl ester => 13(1)-Oxo-magnesium-protoporphyrin IX 13-monomethyl ester. 13(1)-Hydroxy-magnesium-protoporphyrin IX 13-monomethyl ester + NADPH + H+ + Oxygen <=> 13(1)-Oxo-magnesium-protoporphyrin IX 13-monomethyl ester + NADP+ + 2 H2O (R06266, EC 1.14.13.81). Catalysed by magnesium-protoporphyrin IX monomethyl ester (oxidative) cyclase: PMT9312_0956.
* 13(1)-Oxo-magnesium-protoporphyrin IX 13-monomethyl ester => Divinylprotochlorophyllide. 13(1)-Oxo-magnesium-protoporphyrin IX 13-monomethyl ester + NADPH + H+ + Oxygen <=> Divinylprotochlorophyllide + NADP+ + 2 H2O (R06267, EC 1.14.13.81). Catalysed by magnesium-protoporphyrin IX monomethyl ester (oxidative) cyclase: PMT9312_0956.
* Protochlorophyllide => Chlorophyllide. Chlorophyllide + NADP+ <=> Protochlorophyllide + NADPH + H+ (R03845, EC 1.3.1.33). Catalysed by protochlorophyllide reductase: PMT9312_0542, PMT9312_0634.
* Chlorophyllide => Chlorophyll a. Chlorophyllide + Phytyl diphosphate <=> Chlorophyll a + Diphosphate (R06284, EC 2.5.1.62). Catalysed by chlorophyll/bacteriochlorophyll a synthase: PMT9312_0427.
* Bacteriochlorophyllide b => Geranylgeranyl bacteriochlorophyllide b. Bacteriochlorophyllide b + Geranylgeranyl diphosphate <=> Geranylgeranyl bacteriochlorophyllide b + Diphosphate (R11517, EC 2.5.1.133). Catalysed by chlorophyll/bacteriochlorophyll a synthase: PMT9312_0427.
* Geranylgeranyl bacteriochlorophyllide b => Bacteriochlorophyll b. Geranylgeranyl bacteriochlorophyllide b + 3 NADPH + 3 H+ <=> Bacteriochlorophyll b + 3 NADP+ (R11518, EC 1.3.1.111). Catalysed by geranylgeranyl diphosphate/geranylgeranyl-bacteriochlorophyllide a reductase: PMT9312_0768.
* Bacteriochlorophyllide a => Geranylgeranyl bacteriochlorophyllide a. Geranylgeranyl diphosphate + Bacteriochlorophyllide a <=> Geranylgeranyl bacteriochlorophyllide a + Diphosphate (R11514, EC 2.5.1.133). Catalysed by chlorophyll/bacteriochlorophyll a synthase: PMT9312_0427.
* Geranylgeranyl bacteriochlorophyllide a => Bacteriochlorophyll a. Bacteriochlorophyll a + 3 NADP+ <=> Geranylgeranyl bacteriochlorophyllide a + 3 NADPH + 3 H+ (R11226, EC 1.3.1.111). Catalysed by geranylgeranyl diphosphate/geranylgeranyl-bacteriochlorophyllide a reductase: PMT9312_0768.
* Chlorophyllide b => Chlorophyll b. Chlorophyllide b + Phytyl diphosphate <=> Chlorophyll b + Diphosphate (R09067, EC 2.5.1.62). Catalysed by chlorophyll/bacteriochlorophyll a synthase: PMT9312_0427.
* Protochlorophyllide => Chlorophyllide. Chlorophyllide + Oxidized ferredoxin + 2 ADP + 2 Orthophosphate <=> Protochlorophyllide + Reduced ferredoxin + 2 ATP + 2 H2O (R06282, EC 1.3.7.7). Catalysed by light-independent protochlorophyllide reductase subunit L: PMT9312_0543; light-independent protochlorophyllide reductase subunit N: PMT9312_0545; light-independent protochlorophyllide reductase subunit B: PMT9312_0544.
* Divinylprotochlorophyllide => Divinyl chlorophyllide a. Divinyl chlorophyllide a + NADP+ <=> Divinylprotochlorophyllide + NADPH + H+ (R06286, EC 1.3.1.33). Catalysed by protochlorophyllide reductase: PMT9312_0542, PMT9312_0634.
* Biliverdin => (3Z)-Phycocyanobilin. Biliverdin + 4 Reduced ferredoxin <=> (3Z)-Phycocyanobilin + 4 Oxidized ferredoxin (R05817, EC 1.3.7.5). Catalysed by phycocyanobilin:ferredoxin oxidoreductase: PMT9312_0755.
* Biliverdin => 15,16-Dihydrobiliverdin. Biliverdin + Reduced ferredoxin <=> 15,16-Dihydrobiliverdin + Oxidized ferredoxin (R05818, EC 1.3.7.2). Catalysed by 15,16-dihydrobiliverdin:ferredoxin oxidoreductase: PMT9312_1685.
* 15,16-Dihydrobiliverdin => (3Z)-Phycoerythrobilin. 15,16-Dihydrobiliverdin + Reduced ferredoxin <=> (3Z)-Phycoerythrobilin + Oxidized ferredoxin (R05819, EC 1.3.7.3). Catalysed by phycoerythrobilin:ferredoxin oxidoreductase: PMT9312_1684.
* Heme => Heme O. Heme + H2O + trans,trans-Farnesyl diphosphate <=> Heme O + Diphosphate (R07411, EC 2.5.1.141). Catalysed by heme o synthase: PMT9312_0447.
* Heme O => Heme A. Heme O + H2O + 2 Acceptor <=> Heme A + 2 Reduced acceptor (R07412, EC 1.17.99.9). Catalysed by heme a synthase: PMT9312_0446.
* Heme => Biliverdin + Fe2+. Heme + 6 Reduced ferredoxin + 3 Oxygen + 6 H+ <=> Biliverdin + Fe2+ + CO + 6 Oxidized ferredoxin + 3 H2O (R11579, EC 1.14.15.20). Catalysed by heme oxygenase (biliverdin-producing, ferredoxin): PMT9312_1686.
* Cob(I)alamin => Cobamide coenzyme. ATP + Cob(I)alamin <=> Triphosphate + Cobamide coenzyme (R01492, EC 2.5.1.17). Catalysed by cob(I)alamin adenosyltransferase: PMT9312_0247; cob(I)alamin adenosyltransferase: PMT9312_0523, PMT9312_1662.
* Cobinamide => Adenosyl cobinamide. ATP + Cobinamide <=> Triphosphate + Adenosyl cobinamide (R07268, EC 2.5.1.17). Catalysed by cob(I)alamin adenosyltransferase: PMT9312_0247; cob(I)alamin adenosyltransferase: PMT9312_0523, PMT9312_1662.

This pathway is Porphyrin metabolism - Prochlorococcus marinus MIT 9312.
KEGG pathway pmi00860
Class: Metabolism > Metabolism of cofactors and vitamins

Porphyrins are a group of chemical compounds with the backbone ring structure consisting of four linked pyrrole units. Metal complexes of porphyrins, as well as those of corrinoids with the one-carbon shorter ring structure, play important biological roles. They include iron-containing heme, magnesium-containing chlorophyll, nickel-containing coenzyme F430 and cobalt-containing cobamide (such as vitamin B12 coenzyme) as shown in this map.

Modules complete in this genome:
* Heme biosynthesis, plants and bacteria, glutamate => heme (M00121)
